A KEGG organism pathway
Organism: Enterobacter sp. ODB01 (Prokaryotes > Bacteria > Enterobacteria > Enterobacter)
Derived from the reference map by orthology, which does not show that the pathway is active here.

Genes
* fliE (A4308_18780): flagellar hook-basal body complex protein FliE [K02408]
* A4308_18785: flagellar M-ring protein FliF [K02409]
* fliG (A4308_18790): flagellar motor switch protein FliG [K02410]
* fliH (A4308_18795): flagellar assembly protein H [K02411]
* fliI (A4308_18800): EscN/YscN/HrcN family type III secretion system ATPase [K02412; EC 7.4.2.8]
* fliJ (A4308_18805): flagellar protein FliJ [K02413]
* A4308_18810: flagellar hook-length control protein [K02414]
* fliL (A4308_18815): flagellar basal body-associated protein FliL [K02415]
* fliM (A4308_18820): flagellar motor switch protein FliM [K02416]
* fliN (A4308_18825): flagellar motor switch protein FliN [K02417]
* A4308_18830: flagellar biosynthesis protein FliO [K02418]
* fliP (A4308_18835): flagellar biosynthetic protein FliP [K02419]
* fliQ (A4308_18840): flagellar export apparatus protein FliQ [K02420]
* fliR (A4308_18845): flagellar biosynthetic protein FliR [K02421]
* A4308_18070: flagellar protein flhE [K03516]
* flhB (A4308_18080): flagellar biosynthetic protein FlhB [K02401]
* flgA (A4308_13135): flagellar biosynthesis protein FlgA [K02386]
* A4308_13140: flagellar biosynthesis protein FlgB [K02387]
* flgC (A4308_13145): flagellar basal body rod protein FlgC [K02388]
* flgD (A4308_13150): flagellar basal body rod modification protein [K02389]
* flgE (A4308_13155): flagellar biosynthesis protein FlgE [K02390]
* flgF (A4308_13160): flagellar biosynthesis protein FlgF [K02391]
* flgG (A4308_13165): flagellar basal-body rod protein FlgG [K02392]
* flgH (A4308_13170): flagellar basal body L-ring protein [K02393]
* flgI (A4308_13175): flagellar biosynthesis protein FlgA [K02394]
* flgJ (A4308_13180): flagellar rod assembly protein/muramidase FlgJ [K02395]
* flgK (A4308_13185): flagellar hook-associated protein FlgK [K02396]
* flgL (A4308_13190): flagellar biosynthesis protein FlgL [K02397]
* A4308_18365: flagellin [K02406]
* fliD (A4308_18370): flagellar filament capping protein FliD [K02407]
* fliS (A4308_18375): flagellar protein FliS [K02422]
* A4308_18380: flagellar biosynthesis protein FliT [K02423]
* A4308_18180: flagellar motor stator protein MotA [K02556]
* motB (A4308_18175): flagellar motor protein MotB [K02557]
* A4308_13130: flagellar biosynthesis anti-sigma factor FlgM [K02398]
* A4308_13125: flagellar biosynthesis protein FlgN [K02399]
* A4308_18350: cystine transporter subunit [K02424]
* A4308_18355: flagellar regulatory protein FliZ [K02425]
* A4308_03770: RNA polymerase sigma factor RpoD [K03086]
* A4308_18190: flagellar transcriptional activator FlhD [K02403]
* A4308_18185: transcriptional regulator FlhC [K02402]
* A4308_04405: RNA polymerase factor sigma-54 [K03092]
* fliA (A4308_18360): RNA polymerase sigma factor FliA [K02405]

Name of this pathway: Flagellar assembly - Enterobacter sp. ODB01
KEGG pathway end02040
Class: Cellular Processes > Cell motility
